Aminoacyl-tRNA biosynthesis - Listeria monocytogenes SLCC2376 (serotype 4c)
KEGG pathway lmon00970
Organism: Listeria monocytogenes SLCC2376 (serotype 4c) (Prokaryotes > Bacteria > Bacilli > Listeria)
Derived from the reference map by orthology, which does not show that the pathway is active here.
Class: Genetic Information Processing > Translation

[Reactions]
L-Tyrosine => L-Tyrosyl-tRNA(Tyr). ATP + L-Tyrosine + tRNA(Tyr) <=> AMP + Diphosphate + L-Tyrosyl-tRNA(Tyr) (R02918, EC 6.1.1.1). Catalysed by tyrosyl-tRNA synthetase: tyrS (LMOSLCC2376_1556).
L-Alanine => L-Alanyl-tRNA. ATP + L-Alanine + tRNA(Ala) <=> AMP + Diphosphate + L-Alanyl-tRNA (R03038, EC 6.1.1.7). Catalysed by alanyl-tRNA synthetase: alaS (LMOSLCC2376_1459).
L-Arginine => L-Arginyl-tRNA(Arg). ATP + L-Arginine + tRNA(Arg) <=> AMP + Diphosphate + L-Arginyl-tRNA(Arg) (R03646, EC 6.1.1.19). Catalysed by arginyl-tRNA synthetase: argS (LMOSLCC2376_2454).
L-Asparagine => L-Asparaginyl-tRNA(Asn). ATP + L-Asparagine + tRNA(Asn) <=> AMP + Diphosphate + L-Asparaginyl-tRNA(Asn) (R03648, EC 6.1.1.22). Catalysed by asparaginyl-tRNA synthetase: asnS (LMOSLCC2376_1858).
L-Asparaginyl-tRNA(Asn) => L-Aspartyl-tRNA(Asn). L-Asparaginyl-tRNA(Asn) + L-Glutamate + Orthophosphate + ADP <=> L-Aspartyl-tRNA(Asn) + L-Glutamine + ATP + H2O (R04212, EC 6.3.5.6). Catalysed by aspartyl-tRNA(Asn)/glutamyl-tRNA(Gln) amidotransferase subunit A: gatA (LMOSLCC2376_1713); aspartyl-tRNA(Asn)/glutamyl-tRNA(Gln) amidotransferase subunit B: gatB (LMOSLCC2376_1712); aspartyl-tRNA(Asn)/glutamyl-tRNA(Gln) amidotransferase subunit C: gatC (LMOSLCC2376_1714).
L-Cysteine => L-Cysteinyl-tRNA(Cys). ATP + L-Cysteine + tRNA(Cys) <=> AMP + Diphosphate + L-Cysteinyl-tRNA(Cys) (R03650, EC 6.1.1.16). Catalysed by cysteinyl-tRNA synthetase: cysS (LMOSLCC2376_0209).
L-Glutamate => L-Glutamyl-tRNA(Gln). ATP + L-Glutamate + tRNA(Gln) <=> AMP + Diphosphate + L-Glutamyl-tRNA(Gln) (R03651, EC 6.1.1.24). Catalysed by nondiscriminating glutamyl-tRNA synthetase: gltX (LMOSLCC2376_0207).
Glutaminyl-tRNA => L-Glutamyl-tRNA(Gln). Glutaminyl-tRNA + L-Glutamate + Orthophosphate + ADP <=> L-Glutamyl-tRNA(Gln) + L-Glutamine + ATP + H2O (R03905, EC 6.3.5.7). Catalysed by aspartyl-tRNA(Asn)/glutamyl-tRNA(Gln) amidotransferase subunit A: gatA; aspartyl-tRNA(Asn)/glutamyl-tRNA(Gln) amidotransferase subunit B: gatB; aspartyl-tRNA(Asn)/glutamyl-tRNA(Gln) amidotransferase subunit C: gatC.
Glycine => Glycyl-tRNA(Gly). ATP + Glycine + tRNA(Gly) <=> AMP + Diphosphate + Glycyl-tRNA(Gly) (R03654, EC 6.1.1.14). Catalysed by glycyl-tRNA synthetase alpha chain: glyQ (LMOSLCC2376_1414); glycyl-tRNA synthetase beta chain: glyS (LMOSLCC2376_1413).
L-Histidine => L-Histidyl-tRNA(His). ATP + L-Histidine + tRNA(His) <=> AMP + Diphosphate + L-Histidyl-tRNA(His) (R03655, EC 6.1.1.21). Catalysed by histidyl-tRNA synthetase: hisS (LMOSLCC2376_1475).
L-Isoleucine => L-Isoleucyl-tRNA(Ile). ATP + L-Isoleucine + tRNA(Ile) <=> AMP + Diphosphate + L-Isoleucyl-tRNA(Ile) (R03656, EC 6.1.1.5). Catalysed by isoleucyl-tRNA synthetase: ileS (LMOSLCC2376_1974).
L-Leucine => L-Leucyl-tRNA. ATP + L-Leucine + tRNA(Leu) <=> AMP + Diphosphate + L-Leucyl-tRNA (R03657, EC 6.1.1.4). Catalysed by leucyl-tRNA synthetase: leuS (LMOSLCC2376_1620).
L-Lysine => L-Lysyl-tRNA. ATP + L-Lysine + tRNA(Lys) <=> AMP + Diphosphate + L-Lysyl-tRNA (R03658, EC 6.1.1.6). Catalysed by lysyl-tRNA synthetase, class II: lysS (LMOSLCC2376_0198).
L-Methionine => L-Methionyl-tRNA. ATP + L-Methionine + tRNA(Met) <=> AMP + Diphosphate + L-Methionyl-tRNA (R03659, EC 6.1.1.10). Catalysed by methionyl-tRNA synthetase: metS (LMOSLCC2376_0148).
L-Methionyl-tRNA + 10-Formyltetrahydrofolate <=> Tetrahydrofolate + N-Formylmethionyl-tRNA (R03940, EC 2.1.2.9). Catalysed by methionyl-tRNA formyltransferase: fmt (LMOSLCC2376_1784).
L-Phenylalanine => L-Phenylalanyl-tRNA(Phe). ATP + L-Phenylalanine + tRNA(Phe) <=> AMP + Diphosphate + L-Phenylalanyl-tRNA(Phe) (R03660, EC 6.1.1.20). Catalysed by phenylalanyl-tRNA synthetase alpha chain: pheS (LMOSLCC2376_1170); phenylalanyl-tRNA synthetase beta chain: pheT (LMOSLCC2376_1171).
L-Proline => L-Prolyl-tRNA(Pro). ATP + L-Proline + tRNA(Pro) <=> AMP + Diphosphate + L-Prolyl-tRNA(Pro) (R03661, EC 6.1.1.15). Catalysed by prolyl-tRNA synthetase: proS (LMOSLCC2376_1273).
L-Serine => L-Seryl-tRNA(Ser). ATP + L-Serine + tRNA(Ser) <=> AMP + Diphosphate + L-Seryl-tRNA(Ser) (R03662, EC 6.1.1.11). Catalysed by seryl-tRNA synthetase: serS (LMOSLCC2376_2642).
L-Threonine => L-Threonyl-tRNA(Thr). ATP + L-Threonine + tRNA(Thr) <=> AMP + Diphosphate + L-Threonyl-tRNA(Thr) (R03663, EC 6.1.1.3). Catalysed by threonyl-tRNA synthetase: thrS (LMOSLCC2376_1515).
L-Tryptophan => L-Tryptophanyl-tRNA(Trp). ATP + L-Tryptophan + tRNA(Trp) <=> AMP + Diphosphate + L-Tryptophanyl-tRNA(Trp) (R03664, EC 6.1.1.2). Catalysed by tryptophanyl-tRNA synthetase: trpS (LMOSLCC2376_2155).
L-Valine => L-Valyl-tRNA(Val). ATP + L-Valine + tRNA(Val) <=> AMP + Diphosphate + L-Valyl-tRNA(Val) (R03665, EC 6.1.1.9). Catalysed by valyl-tRNA synthetase: valS (LMOSLCC2376_1508).
L-Aspartate => L-Aspartyl-tRNA(Asp). tRNA(Asp) + L-Aspartate + ATP <=> L-Aspartyl-tRNA(Asp) + Diphosphate + AMP (R05577, EC 6.1.1.12). Catalysed by aspartyl-tRNA synthetase: aspS (LMOSLCC2376_1474).
L-Glutamate => L-Glutamyl-tRNA(Glu). tRNA(Glu) + L-Glutamate + ATP <=> L-Glutamyl-tRNA(Glu) + Diphosphate + AMP (R05578, EC 6.1.1.24). Catalysed by nondiscriminating glutamyl-tRNA synthetase: gltX.
L-Serine => L-Seryl-tRNA(Sec). ATP + L-Serine + tRNA(Sec) <=> AMP + Diphosphate + L-Seryl-tRNA(Sec) (R08218, EC 6.1.1.11). Catalysed by seryl-tRNA synthetase: serS.

[Other genes on the map]
tRNA-Ala_(TGC) (LMOSLCC2376tRNA10): tRNA-Ala [K14218]
tRNA-Ala_(TGC) (LMOSLCC2376tRNA65): tRNA-Ala [K14218]
tRNA-Ala_(TGC) (LMOSLCC2376tRNA60): tRNA-Ala [K14218]
tRNA-Ala_(TGC) (LMOSLCC2376tRNA30): tRNA-Ala [K14218]
tRNA-Arg_(ACG) (LMOSLCC2376tRNA32): tRNA-Arg [K14219]
tRNA-Arg_(TCT) (LMOSLCC2376tRNA17): tRNA-Arg [K14219]
tRNA-Arg_(ACG) (LMOSLCC2376tRNA08): tRNA-Arg [K14219]
tRNA-Arg_(CCT) (LMOSLCC2376tRNA39): tRNA-Arg [K14219]
tRNA-Arg_(CCG) (LMOSLCC2376tRNA62): tRNA-Arg [K14219]
tRNA-Asn_(GTT) (LMOSLCC2376tRNA12): tRNA-Asn [K14220]
tRNA-Asn_(GTT) (LMOSLCC2376tRNA59): tRNA-Asn [K14220]
tRNA-Asn_(GTT) (LMOSLCC2376tRNA20): tRNA-Asn [K14220]
tRNA-Asn_(GTT) (LMOSLCC2376tRNA64): tRNA-Asn [K14220]
tRNA-Asp_(GTC) (LMOSLCC2376tRNA15): tRNA-Asp [K14221]
tRNA-Asp_(GTC) (LMOSLCC2376tRNA54): tRNA-Asp [K14221]
tRNA-Asp_(GTC) (LMOSLCC2376tRNA25): tRNA-Asp [K14221]
tRNA-Cys_(GCA) (LMOSLCC2376tRNA47): tRNA-Cys [K14222]
tRNA-Gln_(TTG) (LMOSLCC2376tRNA44): tRNA-Gln [K14223]
tRNA-Gln_(TTG) (LMOSLCC2376tRNA49): tRNA-Gln [K14223]
tRNA-Glu_(TTC) (LMOSLCC2376tRNA14): tRNA-Glu [K14224]
tRNA-Glu_(TTC) (LMOSLCC2376tRNA57): tRNA-Glu [K14224]
tRNA-Glu_(TTC) (LMOSLCC2376tRNA41): tRNA-Glu [K14224]
tRNA-Glu_(TTC) (LMOSLCC2376tRNA18): tRNA-Glu [K14224]
tRNA-Gly_(GCC) (LMOSLCC2376tRNA06): tRNA-Gly [K14225]
tRNA-Gly_(TCC) (LMOSLCC2376tRNA16): tRNA-Gly [K14225]
tRNA-Gly_(GCC) (LMOSLCC2376tRNA48): tRNA-Gly [K14225]
tRNA-Gly_(GCC) (LMOSLCC2376tRNA34): tRNA-Gly [K14225]
tRNA-Gly_(TCC) (LMOSLCC2376tRNA22): tRNA-Gly [K14225]
tRNA-His_(GTG) (LMOSLCC2376tRNA50): tRNA-His [K14226]
tRNA-His_(GTG) (LMOSLCC2376tRNA23): tRNA-His [K14226]
tRNA-Ile_(GAT) (LMOSLCC2376tRNA21): tRNA-Ile [K14227]
tRNA-Ile_(GAT) (LMOSLCC2376tRNA66): tRNA-Ile [K14227]
tRNA-Ile_(GAT) (LMOSLCC2376tRNA61): tRNA-Ile [K14227]
tRNA-Leu_(TAG) (LMOSLCC2376tRNA05): tRNA-Leu [K14228]
tRNA-Leu_(TAA) (LMOSLCC2376tRNA07): tRNA-Leu [K14228]
tRNA-Leu_(GAG) (LMOSLCC2376tRNA40): tRNA-Leu [K14228]
tRNA-Leu_(CAA) (LMOSLCC2376tRNA46): tRNA-Leu [K14228]
tRNA-Leu_(TAG) (LMOSLCC2376tRNA35): tRNA-Leu [K14228]
tRNA-Leu_(TAA) (LMOSLCC2376tRNA33): tRNA-Leu [K14228]
tRNA-Lys_(TTT) (LMOSLCC2376tRNA04): tRNA-Lys [K14229]
tRNA-Lys_(CTT) (LMOSLCC2376tRNA01): tRNA-Lys [K14229]
tRNA-Lys_(TTT) (LMOSLCC2376tRNA36): tRNA-Lys [K14229]
tRNA-Lys_(TTT) (LMOSLCC2376tRNA45): tRNA-Lys [K14229]
tRNA-Met_(CAT) (LMOSLCC2376tRNA26): tRNA-Met [K14230]
tRNA-Met_(CAT) (LMOSLCC2376tRNA28): tRNA-Met [K14230]
tRNA-Met_(CAT) (LMOSLCC2376tRNA29): tRNA-Met [K14230]
tRNA-Met_(CAT) (LMOSLCC2376tRNA55): tRNA-Met [K14230]
tRNA-Phe_(GAA) (LMOSLCC2376tRNA24): tRNA-Phe [K14231]
tRNA-Phe_(GAA) (LMOSLCC2376tRNA53): tRNA-Phe [K14231]
tRNA-Pro_(TGG) (LMOSLCC2376tRNA09): tRNA-Pro [K14232]
tRNA-Pro_(TGG) (LMOSLCC2376tRNA31): tRNA-Pro [K14232]
tRNA-Ser_(CGA) (LMOSLCC2376tRNA11): tRNA-Ser [K14233]
tRNA-Ser_(GCT) (LMOSLCC2376tRNA13): tRNA-Ser [K14233]
tRNA-Ser_(GCT) (LMOSLCC2376tRNA19): tRNA-Ser [K14233]
tRNA-Ser_(TGA) (LMOSLCC2376tRNA27): tRNA-Ser [K14233]
tRNA-Ser_(GGA) (LMOSLCC2376tRNA58): tRNA-Ser [K14233]
tRNA-Thr_(GGT) (LMOSLCC2376tRNA63): tRNA-Thr [K14234]
tRNA-Thr_(TGT) (LMOSLCC2376tRNA03): tRNA-Thr [K14234]
tRNA-Thr_(CGT) (LMOSLCC2376tRNA42): tRNA-Thr [K14234]
tRNA-Thr_(TGT) (LMOSLCC2376tRNA37): tRNA-Thr [K14234]
tRNA-Trp_(CCA) (LMOSLCC2376tRNA51): tRNA-Trp [K14235]
tRNA-Tyr_(GTA) (LMOSLCC2376tRNA43): tRNA-Tyr [K14236]
tRNA-Tyr_(GTA) (LMOSLCC2376tRNA52): tRNA-Tyr [K14236]
tRNA-Val_(TAC) (LMOSLCC2376tRNA02): tRNA-Val [K14237]
tRNA-Val_(TAC) (LMOSLCC2376tRNA56): tRNA-Val [K14237]
tRNA-Val_(TAC) (LMOSLCC2376tRNA38): tRNA-Val [K14237]
tRNA-Val_(GAC) (LMOSLCC2376tRNA67): tRNA-Val [K14237]

[Compounds on the reference map, across all species]
L-Glutamate; Glycine; L-Alanine; L-Lysine; L-Aspartate; L-Arginine; L-Glutamine; L-Serine; L-Methionine; L-Tryptophan; L-Phenylalanine; L-Tyrosine; L-Cysteine; Tetrahydrofolate; L-Leucine; L-Histidine; L-Proline; L-Asparagine; L-Valine; L-Threonine; 10-Formyltetrahydrofolate; L-Isoleucine; L-Alanyl-tRNA; O-Phospho-L-serine; L-Lysyl-tRNA; L-Leucyl-tRNA; L-Arginyl-tRNA(Arg); Glutaminyl-tRNA; Glycyl-tRNA(Gly); L-Methionyl-tRNA; L-Seryl-tRNA(Ser); L-Valyl-tRNA(Val); L-Prolyl-tRNA(Pro); L-Tyrosyl-tRNA(Tyr); L-Aspartyl-tRNA(Asp); L-Glutamyl-tRNA(Glu); L-Histidyl-tRNA(His); L-Threonyl-tRNA(Thr); L-Cysteinyl-tRNA(Cys); L-Isoleucyl-tRNA(Ile); N-Formylmethionyl-tRNA; L-Asparaginyl-tRNA(Asn); L-Phenylalanyl-tRNA(Phe); L-Tryptophanyl-tRNA(Trp); L-Glutamyl-tRNA(Gln); L-Aspartyl-tRNA(Asn); L-Seryl-tRNA(Sec); L-Selenocysteinyl-tRNA(Sec); L-Pyrrolysine; O-Phosphoseryl-tRNA(Sec); O-Phosphoseryl-tRNA(Cys); L-Pyrrolysyl-tRNA(Pyl)
